Reactions with no subsystem in Sphingomonas wittichii (strain RW1 / DSM 6014 / JCM 10273) (part 6 of 6)
Subsystem of Path2Models BMID000000140550, a genome-scale metabolic model of Sphingomonas wittichii (strain RW1 / DSM 6014 / JCM 10273). It holds 764 reactions and 769 genes.

reaction | equation | compartment | EC | gene rule | PMID
3-Hydroxy-2-methylpropanoyl-CoA hydrolase | H(+) + CoA + 3-hydroxy-2-isobutyrate <-> 3-hydroxy-2-methylpropanoyl-CoA(4-) + H2O | intracellular | 3.1.2.4 | MetaCyc_GHZK_661_MONOMER | -
MNXR61613_i | pyruvate + 3'-phospho-L-histidine <-> a [protein]-L-histidine + phosphoenolpyruvate | intracellular | 2.7.3.9 | MetaCyc_GHZK_4555_MONOMER | -
MNXR19579_i | H(+) + a protein N-phospho-L-histidine + ADP <-> ATP + a [protein]-L-histidine | intracellular | 2.7.13.3 | MetaCyc_GHZK_5080_MONOMER or MetaCyc_GHZK_5152_MONOMER or MetaCyc_GHZK_3246_MONOMER or MetaCyc_GHZK_3620_MONOMER or MetaCyc_GHZK_4618_MONOMER or MetaCyc_GHZK_2723_MONOMER or MetaCyc_GHZK_5185_MONOMER | -
MNXR22557_i | pyruvate + hydroxylamine <-> H2O + pyruvate oxime | intracellular | - | - | -
MNXR61478_i | H2O + oxaloacetate + propanoyl-CoA <-> H(+) + CoA + (2S,3S)-2-methylcitrate(3-) | intracellular | 2.3.3.5 | MetaCyc_GHZK_4845_MONOMER | -
MNXR57496_i | H(+) + ascorbate + L-dehydroascorbate <-> 2 Ascorbate radical | intracellular | 1.11.1.11 | - | -
MNXR56782_i | 2 H2O + 2 Ascorbate radical <-> 2 H(+) + 2 ascorbate + hydrogen peroxide | intracellular | 1.11.1.11 | - | -
MNXR22154_i | H(+) + 2 ascorbate + hydrogen peroxide <-> ascorbate + 2 H2O + L-dehydroascorbate | intracellular | 1.11.1.11 | - | -
MNXR22392_i | H(+) + H2O + L-dehydroascorbate <-> dehydroascorbate (bicyclic form) | intracellular | - | - | -
MNXR22391_i | H(+) + 2,3-diketogulonate <-> dehydroascorbate (bicyclic form) | intracellular | - | - | -
MNXR22393_i | 3 H(+) + L-threonate + oxalate(2-) <-> hydrogen peroxide + dehydroascorbate (bicyclic form) | intracellular | - | - | -
MNXR22397_i | 3 H(+) + cyclic-2,3-O-oxalyl-L-threonate <-> dehydroascorbate (bicyclic form) | intracellular | - | - | -
MNXR24137_i | uracil + an AP(apurinic or apyrimidinic) site created by glycosylic bond cleavage <-> a DNA with uracil | intracellular | 3.2.2.27 | MetaCyc_GHZK_3241_MONOMER | -
MNXR61786_i | H2O + a peptide with a leader sequence <-> a leader sequence + a peptide | intracellular | 3.4.21.89 | MetaCyc_GHZK_3917_MONOMER | -
MNXR61806_i | H2O + peptidoglycan <-> N-acetylmuramate + a peptide | intracellular | 3.4.24.32, 3.5.1.28 | MetaCyc_GHZK_72_MONOMER or MetaCyc_GHZK_4513_MONOMER or MetaCyc_GHZK_3893_MONOMER | -
MNXR61813_i | big endothelin <-> endothelin 1 + a peptide | intracellular | 3.4.24.71 | MetaCyc_GHZK_523_MONOMER | -
L-Leucyl-tRNA:protein leucyltransferase | Leu-tRNA(Leu) + protein polypeptide chain <-> L-leucyl-protein + polynucleotide | intracellular | 2.3.2.6 | MetaCyc_GHZK_2585_MONOMER | -
MNXR61873_i | H2O + N-substituted aminoacyl-tRNA <-> an N-substituted amino acid + polynucleotide | intracellular | 3.1.1.29 | MetaCyc_GHZK_1396_MONOMER | -
MNXR61880_i | protein polypeptide chain + Arg-tRNA(Arg) <-> tRNA(Arg) + a [protein]-L-arginine | intracellular | 2.3.2.8 | MetaCyc_GHZK_2416_MONOMER | -
MNXR20332_i | a cis-3-enoyl-CoA <-> a trans-2-enoyl-CoA | intracellular | 5.3.3.8 | MetaCyc_GHZK_327_MONOMER | -
MNXR22911_i | H2O + a trans-2-enoyl-CoA <-> a (3R)-3-hydroxyacyl-CoA | intracellular | 4.2.1.119 | MetaCyc_GHZK_373_MONOMER or MetaCyc_GHZK_390_MONOMER or MetaCyc_GHZK_661_MONOMER or MetaCyc_GHZK_761_MONOMER or MetaCyc_GHZK_771_MONOMER or MetaCyc_GHZK_1025_MONOMER or MetaCyc_GHZK_1029_MONOMER or MetaCyc_GHZK_1033_MONOMER or MetaCyc_GHZK_1732_MONOMER or MetaCyc_GHZK_1794_MONOMER or MetaCyc_GHZK_1852_MONOMER or MetaCyc_GHZK_1861_MONOMER or MetaCyc_GHZK_2012_MONOMER or MetaCyc_GHZK_2020_MONOMER or MetaCyc_GHZK_2302_MONOMER or MetaCyc_GHZK_3645_MONOMER or MetaCyc_GHZK_3672_MONOMER | -
MNXR22956_i | a cis-2-enoyl-CoA + H2O <-> a (3R)-3-hydroxyacyl-CoA | intracellular | 4.2.1.17 | MetaCyc_GHZK_373_MONOMER or MetaCyc_GHZK_390_MONOMER or MetaCyc_GHZK_661_MONOMER or MetaCyc_GHZK_761_MONOMER or MetaCyc_GHZK_771_MONOMER or MetaCyc_GHZK_1025_MONOMER or MetaCyc_GHZK_1029_MONOMER or MetaCyc_GHZK_1033_MONOMER or MetaCyc_GHZK_1732_MONOMER or MetaCyc_GHZK_1794_MONOMER or MetaCyc_GHZK_1852_MONOMER or MetaCyc_GHZK_1861_MONOMER or MetaCyc_GHZK_2012_MONOMER or MetaCyc_GHZK_2020_MONOMER or MetaCyc_GHZK_2302_MONOMER or MetaCyc_GHZK_3645_MONOMER or MetaCyc_GHZK_3672_MONOMER or MetaCyc_GHZK_295_MONOMER or MetaCyc_GHZK_304_MONOMER or MetaCyc_GHZK_346_MONOMER or MetaCyc_GHZK_349_MONOMER or MetaCyc_GHZK_660_MONOMER or MetaCyc_GHZK_838_MONOMER or MetaCyc_GHZK_1026_MONOMER or MetaCyc_GHZK_1027_MONOMER or MetaCyc_GHZK_1633_MONOMER or MetaCyc_GHZK_1767_MONOMER or MetaCyc_GHZK_1824_MONOMER or MetaCyc_GHZK_1867_MONOMER or MetaCyc_GHZK_1927_MONOMER or MetaCyc_GHZK_1989_MONOMER or MetaCyc_GHZK_1998_MONOMER or MetaCyc_GHZK_2042_MONOMER or MetaCyc_GHZK_2053_MONOMER or MetaCyc_GHZK_2089_MONOMER or MetaCyc_GHZK_2090_MONOMER or MetaCyc_GHZK_3307_MONOMER | -
MNXR23435_i | ethanol + phosphate <-> ethyl phosphate(2-) + H2O | intracellular | 3.1.3.1 | MetaCyc_GHZK_81_MONOMER or MetaCyc_GHZK_550_MONOMER or MetaCyc_GHZK_3781_MONOMER | -
MNXR21811_i | 3 H2O + [DsrC] persulfide <-> HSO(3)(-) + a DsrC protein with an intramolecular disulfide bond | intracellular | 1.8.99.1 | - | -
MNXR61826_i | 2 H(+) + (3E)-2-oxohex-3-enedioate + HSO(3)(-) <-> H(+) + a sulfo-aldehyde intermediate + H2O | intracellular | - | - | -
MNXR23192_i | H(+) + HSO(3)(-) <-> HSO(3)(-) | intracellular | - | - | -
MNXR444_i | H2O + cis-aconitate(3-) <-> D-threo-isocitrate(3-) | intracellular | 4.2.1.3 | MetaCyc_GHZK_2765_MONOMER or MetaCyc_GHZK_2766_MONOMER or MetaCyc_GHZK_4842_MONOMER | -
RXN-14047 | citrate <-> D-threo-isocitrate(3-) | intracellular | - | MetaCyc_GHZK_2765_MONOMER or MetaCyc_GHZK_2766_MONOMER or MetaCyc_GHZK_4842_MONOMER | -
MNXR22800_i | 2 a biotinylated [BCCP monomer] <-> a biotinylated [BCCP dimer] | intracellular | - | - | -
MNXR61505_i | CoA + 3alpha,7alpha,12alpha-trihydroxy-24-oxo-5beta-cholestan-26-oyl-CoA(4-) <-> choloyl-CoA + propanoyl-CoA | intracellular | 2.3.1.176 | MetaCyc_GHZK_347_MONOMER or MetaCyc_GHZK_1632_MONOMER or MetaCyc_GHZK_1876_MONOMER or MetaCyc_GHZK_3670_MONOMER or MetaCyc_GHZK_4169_MONOMER | -
MNXR62672_i | CoA + 3,24-dioxocholest-4-en-26-oyl-CoA <-> 3-oxochol-4-en-24-oyl-CoA + propanoyl-CoA | intracellular | 2.3.1.176 | MetaCyc_GHZK_347_MONOMER or MetaCyc_GHZK_1632_MONOMER or MetaCyc_GHZK_1876_MONOMER or MetaCyc_GHZK_3670_MONOMER or MetaCyc_GHZK_4169_MONOMER | -
MNXR63834_i | CoA + 3α,7α-dihydroxy-24-oxo-5β-cholestanoyl CoA <-> chenodeoxycholoyl-CoA + propanoyl-CoA | intracellular | 2.3.1.176 | MetaCyc_GHZK_347_MONOMER or MetaCyc_GHZK_1632_MONOMER or MetaCyc_GHZK_1876_MONOMER or MetaCyc_GHZK_3670_MONOMER or MetaCyc_GHZK_4169_MONOMER | -
Acetaldehyde oxime hydro-lyase | H2O + a nitrile <-> aldoxime | intracellular | 4.99.1.5 | Swit_0988 | -
citrate hydroxymutase | isocitrate(3-) <-> citrate | intracellular | 4.2.1.3 | Swit_2731 or Swit_2732 or Swit_4787 | -
3-isopropylmalate dehydratase | (2S)-2-isopropylmalate(2-) <-> (2R,3S)-3-isopropylmalate(2-) | intracellular | 4.2.1.33 | Swit_2316 or Swit_4327 or Swit_4707 or Swit_2315 or Swit_4326 or Swit_4709 or MetaCyc_GHZK_2338_MONOMER or MetaCyc_GHZK_2339_MONOMER or MetaCyc_GHZK_4376_MONOMER or MetaCyc_GHZK_4377_MONOMER or MetaCyc_GHZK_4759_MONOMER or MetaCyc_GHZK_4761_MONOMER | -
MNXR24544_i | a (R)-3-hydroxylignoceroyl-[acp] <-> a trans-tetracos-2-enoyl-[acp] + H2O | intracellular | 2.3.1.- | - | -
MNXR1986_i | H2O + myristoyl-CoA(4-) <-> H(+) + CoA + myristate | intracellular | 3.1.2.2, 3.1.2.20 | MetaCyc_GHZK_301_MONOMER or MetaCyc_GHZK_1050_MONOMER or MetaCyc_GHZK_2271_MONOMER | -
MNXR24494_i | a (R)-3-hydroxyarachidoyl-[acp] <-> a trans-eicos-2-enoyl-[acp] + H2O | intracellular | 2.3.1.- | - | -
MNXR1984_i | H2O + decanoyl-CoA <-> H(+) + caprate + CoA | intracellular | 3.1.2.2, 3.1.2.20 | - | -
MNXR21745_i | a 23S rRNA pseudouridine955/2504/2580 <-> a 23S rRNA uridine955/2504/2580 | intracellular | 5.4.99.24 | MetaCyc_GHZK_63_MONOMER or MetaCyc_GHZK_2744_MONOMER | -
MNXR55552_i | H(+) + guanosine 3',5'-bis(diphosphate) + AMP <-> ATP + GDP(2-) | intracellular | 2.7.6.5 | MetaCyc_GHZK_3572_MONOMER | -
MNXR63988_i | H2O + dGDP + an oxidized NrdH glutaredoxin-like protein <-> GDP(2-) + a reduced NrdH glutaredoxin-like protein | intracellular | 1.17.4.- | - | -
MNXR62119_i | CDP + an oxidized NrdH glutaredoxin-like protein <-> H2O + dCDP + a reduced NrdH glutaredoxin-like protein | intracellular | 1.17.4.- | - | -
MNXR63986_i | UDP + a reduced NrdH glutaredoxin-like protein <-> H2O + dUDP + an oxidized NrdH glutaredoxin-like protein | intracellular | 1.17.4.- | - | -
MNXR63987_i | H2O + dADP + an oxidized NrdH glutaredoxin-like protein <-> ADP + a reduced NrdH glutaredoxin-like protein | intracellular | 1.17.4.- | - | -
MNXR1985_i | H2O + lauroyl-CoA(4-) <-> H(+) + CoA + laurate | intracellular | 2.3.1.16, 3.1.2.2, 3.1.2.20 | - | -
MNXR2316_i | (6R)-5,10-methenyltetrahydrofolate + ADP + phosphate <-> (6S)-5-formyltetrahydrofolate(2-) + ATP | intracellular | 6.3.3.2 | MetaCyc_GHZK_2632_MONOMER | -
MNXR19655_i | DNA combined with exogenous DNA to form a recombinational junction <-> resolution of recombinational junction formation of two intact strands | intracellular | 3.1.22.4 | MetaCyc_GHZK_613_MONOMER or MetaCyc_GHZK_2160_MONOMER or MetaCyc_GHZK_2163_MONOMER | -
MNXR58306_i | H2O + (24E)-3alpha,7alpha,12alpha-trihydroxy-5beta-cholest-24-en-26-oyl-CoA <-> (24R,25R)-3α,7α,12α,24-tetrahydroxy-5β-cholestanoyl CoA | intracellular | 4.2.1.107 | MetaCyc_GHZK_3441_MONOMER | -
MNXR2850_i | D-galacturonate <-> D-tagaturonate | intracellular | 5.3.1.12 | MetaCyc_GHZK_1908_MONOMER | -
MNXR20666_i | H2O + a protein-L-tyrosine phosphate <-> a [protein]-L-tyrosine + phosphate | intracellular | 3.1.3.48 | MetaCyc_GHZK_865_MONOMER or MetaCyc_GHZK_2038_MONOMER or MetaCyc_GHZK_2353_MONOMER | -
MNXR19561_i | H(+) + ADP + a protein-L-tyrosine phosphate <-> ATP + a [protein]-L-tyrosine | intracellular | 2.7.10.1, 2.7.10.2 | MetaCyc_GHZK_4578_MONOMER or MetaCyc_GHZK_4872_MONOMER | -
MNXR61838_i | ATP + double-stranded DNA <-> a negatively supercoiled DNA + ADP + phosphate | intracellular | 5.99.1.3 | MetaCyc_GHZK_110_MONOMER or MetaCyc_GHZK_2836_MONOMER or MetaCyc_GHZK_4613_MONOMER or MetaCyc_GHZK_4629_MONOMER | -
MNXR20040_i | a negatively supercoiled DNA <-> a relaxed DNA | intracellular | 5.99.1.2 | MetaCyc_GHZK_5114_MONOMER or MetaCyc_GHZK_3872_MONOMER | -
MNXR63873_i | single-stranded DNA <-> a short RNA Segment | intracellular | 2.7.7.- | MetaCyc_GHZK_439_MONOMER | -
MNXR62226_i | glycolaldehyde + 2-amino-6-(hydroxymethyl)-7,8-dihydropteridin-4-ol <-> 7,8-dihydromonapterin | intracellular | 4.1.2.25 | MetaCyc_GHZK_118_MONOMER or MetaCyc_GHZK_4840_MONOMER | -
beta-Lactamhydrolase | beta-lactam + H2O <-> a substituted β-amino acid | intracellular | 3.5.2.6 | MetaCyc_GHZK_372_MONOMER or MetaCyc_GHZK_801_MONOMER or MetaCyc_GHZK_1839_MONOMER or MetaCyc_GHZK_2121_MONOMER or MetaCyc_GHZK_3114_MONOMER or MetaCyc_GHZK_4758_MONOMER | -
MNXR20028_i | a 3'-terminal unsaturated sugar + a 5'-phosphopolynucleotide <-> a DNA containing abasic site | intracellular | 4.2.99.18 | MetaCyc_GHZK_208_MONOMER | -
MNXR24194_i | a DNA segment <-> a DNA segment in reverse orientation | intracellular | 5.99.1.- | MetaCyc_GHZK_190_MONOMER or MetaCyc_GHZK_2241_MONOMER | -
MNXR62631_i | H2O + a dietary all-trans-retinyl ester <-> oleate + all-trans-retinol | intracellular | 3.1.1.3 | MetaCyc_GHZK_222_MONOMER | -
D-arabinose-5-phosphate aldose-ketose-isomerase | D-arabinose 5-phosphate <-> D-ribulose 5-phosphate(2-) | intracellular | 5.3.1.13 | MetaCyc_GHZK_4012_MONOMER or MetaCyc_GHZK_4527_MONOMER | -
MNXR9193_i | a tRNA pseudouridine32 <-> a tRNA uridine32 | intracellular | 5.4.99.28 | MetaCyc_GHZK_63_MONOMER | -
MNXR19906_i | cleaved repressor LexA <-> repressor LexA | intracellular | 3.4.21.88 | MetaCyc_GHZK_3251_MONOMER | -
MNXR14470_i | H2O + nigerose <-> 2 alpha-D-glucose | intracellular | 3.2.1.-, 3.2.1.20, 3.2.1.3 | MetaCyc_GHZK_5331_MONOMER or MetaCyc_GHZK_4602_MONOMER | -
MNXR9197_i | a 23S rRNA pseudouridine2457 <-> a 23S rRNA uridine2457 | intracellular | 5.4.99.20 | MetaCyc_GHZK_63_MONOMER | -
MNXR49662_i | cellodextrin <-> cellulose + H2O | intracellular | 3.2.1.4 | MetaCyc_GHZK_5331_MONOMER or MetaCyc_GHZK_4602_MONOMER | -
MNXR9199_i | a pseudouridine2605 in 23S rRNA <-> a 23S rRNA uridine2605 | intracellular | 5.4.99.22 | MetaCyc_GHZK_63_MONOMER | -
MNXR9198_i | a 23S rRNA pseudouridine2604 <-> a uridine2604 in 23S rRNA | intracellular | 5.4.99.21 | MetaCyc_GHZK_63_MONOMER | -
MNXR21744_i | a 23S rRNA pseudouridine1911/1915/1917 <-> a 23S rRNA uridine1911/1915/1917 | intracellular | 5.4.99.23 | MetaCyc_GHZK_63_MONOMER | -
MNXR63918_i | H2O + 3-trans,5-cis-tetradecadienoyl-CoA <-> H(+) + CoA + 3-trans,5-cis-tetradecadienoate | intracellular | 3.1.2.- | - | -
MNXR63919_i | 3-trans,5-cis-tetradecadienoyl-CoA <-> 2-trans,5-cis-tetradecadienoyl-CoA | intracellular | - | - | -
MNXR24269_i | H2O + 2-trans,5-cis-tetradecadienoyl-CoA <-> 3-hydroxy-5-cis-tetradecenoyl-CoA | intracellular | - | MetaCyc_GHZK_373_MONOMER or MetaCyc_GHZK_390_MONOMER or MetaCyc_GHZK_661_MONOMER or MetaCyc_GHZK_761_MONOMER or MetaCyc_GHZK_771_MONOMER or MetaCyc_GHZK_1025_MONOMER or MetaCyc_GHZK_1029_MONOMER or MetaCyc_GHZK_1033_MONOMER or MetaCyc_GHZK_1732_MONOMER or MetaCyc_GHZK_1794_MONOMER or MetaCyc_GHZK_1852_MONOMER or MetaCyc_GHZK_1861_MONOMER or MetaCyc_GHZK_2012_MONOMER or MetaCyc_GHZK_2020_MONOMER or MetaCyc_GHZK_2302_MONOMER or MetaCyc_GHZK_3645_MONOMER or MetaCyc_GHZK_3672_MONOMER | -
MNXR20475_i | H(+) + a kanamycin-3-phosphate + ADP <-> kanamycins + ATP | intracellular | 2.7.1.95 | MetaCyc_GHZK_49_MONOMER or MetaCyc_GHZK_1498_MONOMER or MetaCyc_GHZK_2071_MONOMER or MetaCyc_GHZK_2711_MONOMER or MetaCyc_GHZK_4405_MONOMER | -
ATP:3'-dephospho-CoA 5-triphosphoribosyltransferase | adenine + 2'-(5''-triphosphoribosyl)-3'-dephospho-CoA <-> ATP + 3'-dephospho-CoA(2-) | intracellular | 2.7.8.25 | MetaCyc_GHZK_4341_MONOMER | -
MNXR24206_i | an insertion sequence element IS30 <-> an insertion sequence IS30 with integrated transposon | intracellular | 2.7.7.- | MetaCyc_GHZK_5301_MONOMER or MetaCyc_GHZK_5326_MONOMER or MetaCyc_GHZK_4952_MONOMER | -
MNXR61951_i | H(+) + dTDP + alpha-D-FucNAc4-(1->4)-beta-D-ManNAcA-(1->4)-D-GlcNAc-undecaprenyl diphosphate <-> beta-D-ManNAcA-(1->4)-alpha-D-GlcNAc-1-diphospho-ditrans,octacis-undecaprenol + dTDP-4-acetamido-4,6-dideoxy-D-galactose | intracellular | 2.4.1.- | - | -
MNXR62032_i | (S)-methylmalonyl-CoA <-> (R)-methylmalonyl-CoA | intracellular | 5.1.99.1 | MetaCyc_GHZK_2278_MONOMER or MetaCyc_GHZK_2926_MONOMER | -
RXN-13908 | 10-formyltetrahydrofolate-4a-carbinolamine: C20H21N7O8 <-> q-10-formyldihydrofolate: C20H19N7O7 + H2O | intracellular | - | MetaCyc_GHZK_1437_MONOMER | -
MNXR37344_i | H2O + myo-inositol monophosphate <-> myo-inositol + phosphate | intracellular | 3.1.3.25 | MetaCyc_GHZK_2717_MONOMER or MetaCyc_GHZK_3015_MONOMER | -
MNXR58022_i | H2O + 1D-myo-inositol 6-phosphate(2-) <-> myo-inositol + phosphate | intracellular | 3.1.3.25 | - | -
MNXR62244_i | myo-inositol + phosphate <-> 1D-myo-inositol (5)-monophosphate + H2O | intracellular | 3.1.3.25 | - | -
MNXR63326_i | H2O + 1D-myo-inositol (2) monophosphate <-> myo-inositol + phosphate | intracellular | - | - | -
MNXR62606_i | H2O + Asn-tRNA(Asn) <-> 2 H(+) + L-asparagine zwitterion + tRNA(Asn) | intracellular | 3.1.1.29 | MetaCyc_GHZK_1396_MONOMER | -
MNXR62348_i | a peptidoglycan dimer (meso-diaminopimelate containing) + 2 H2O <-> a peptidoglycan with D,D cross-links (meso-diaminopimelate containing) + 2 D-alanine zwitterion + Undecaprenyl diphosphate | intracellular | 3.4.16.4 | MetaCyc_GHZK_491_MONOMER or MetaCyc_GHZK_1381_MONOMER | -
MNXR62278_i | H(+) + a peptidoglycan with D,D cross-link (S. aureus) + 4 D-alanine zwitterion + Undecaprenyl diphosphate <-> 2 a peptidoglycan dimer (S. aureus) + 3 H2O | intracellular | 3.4.16.4 | MetaCyc_GHZK_491_MONOMER or MetaCyc_GHZK_1381_MONOMER | -
MNXR62347_i | H(+) + a peptidoglycan dimer (S. aureus) + Undecaprenyl diphosphate <-> 2 undecaprenyldiphospho-N-acetyl-(N-acetylglucosaminyl)muramoyl-L-alanyl-D-isoglutaminyl-(glycyl)5-L-lysyl-D-alanyl-D-alanine | intracellular | 2.4.1.129 | MetaCyc_GHZK_503_MONOMER or MetaCyc_GHZK_2851_MONOMER or MetaCyc_GHZK_3892_MONOMER or MetaCyc_GHZK_4000_MONOMER | -
MNXR19851_i | D-alanine zwitterion + a N-acetylglucosamine--N-acetylmuramyl-(tetrapeptide) pyrophosphoryl-undecaprenol <-> a lipid II + H2O | intracellular | 3.4.16.4 | MetaCyc_GHZK_491_MONOMER or MetaCyc_GHZK_1381_MONOMER | -
MNXR62358_i | H(+) + a peptidoglycan with D,D cross-link (E. faecium) + 4 D-alanine zwitterion + Undecaprenyl diphosphate <-> 2 a peptidoglycan dimer (E. faeciums) + 3 H2O | intracellular | 3.4.16.4 | MetaCyc_GHZK_491_MONOMER or MetaCyc_GHZK_1381_MONOMER | -
MNXR62357_i | H(+) + a peptidoglycan dimer (E. faeciums) + Undecaprenyl diphosphate <-> 2 N-acetylmuramoyl-L-alanyl-D-isoglutaminyl-N-(β-D-asparaginyl)-L-lysyl-D-alanyl-D-alanine-diphosphoundecaprenyl-N-acetylglucosamine | intracellular | 2.4.1.129 | MetaCyc_GHZK_503_MONOMER or MetaCyc_GHZK_2851_MONOMER or MetaCyc_GHZK_3892_MONOMER or MetaCyc_GHZK_4000_MONOMER | -
MNXR21182_i | 4 H2O + 2 a peptidoglycan dimer (mycobacteria) <-> H(+) + a peptidoglycan with D,D cross-links (mycobacteria) + 4 D-alanine zwitterion + ω, mono-trans,octa-cis-decaprenyl diphosphate | intracellular | - | MetaCyc_GHZK_2851_MONOMER | -
MNXR21372_i | H(+) + ω, mono-trans,octa-cis-decaprenyl diphosphate + a peptidoglycan dimer (mycobacteria) <-> 2 N-acetylglucosamine--N-acetylmuramyl-(pentapeptide) pyrophosphoryl-decaprenol | intracellular | 2.4.1.- | MetaCyc_GHZK_2851_MONOMER | -
MNXR21181_i | 4 H2O + 2 a peptidoglycan dimer (mycobacteria) <-> H(+) + a peptidoglycan with L,D cross-links (mycobacteria) + 4 D-alanine zwitterion + ω, mono-trans,octa-cis-decaprenyl diphosphate | intracellular | - | - | -
MNXR61525_i | undecaprenyldiphosphonato-N-acetyl-(N-acetylglucosaminyl)muramoyl-L-alanyl-gamma-D-glutamyl-L-lysyl-D-alanyl-D-alanine + peptidoglycan <-> peptidoglycan + Undecaprenyl diphosphate | intracellular | 2.4.1.129 | MetaCyc_GHZK_503_MONOMER or MetaCyc_GHZK_2851_MONOMER or MetaCyc_GHZK_3892_MONOMER or MetaCyc_GHZK_4000_MONOMER | -
MNXR62355_i | H(+) + a peptidoglycan dimer (tetrapeptide) + Undecaprenyl diphosphate <-> 2 N-acetylmuramoyl-L-alanyl-D-isoglutaminyl-N-(β-D-asparaginyl)-L-lysyl-D-alanine-diphosphoundecaprenyl-N-acetylglucosamine | intracellular | 2.4.1.129 | MetaCyc_GHZK_503_MONOMER or MetaCyc_GHZK_2851_MONOMER or MetaCyc_GHZK_3892_MONOMER or MetaCyc_GHZK_4000_MONOMER | -
MNXR63920_i | H(+) + a peptidoglycan dimer (meso-diaminopimelate containing) + Undecaprenyl diphosphate <-> 2 N-acetylmuramoyl-L-alanyl-D-glutamyl-meso-2,6-diaminopimelyl-D-alanyl-D-alanine-diphosphoundecaprenyl-N-acetylglucosamine | intracellular | 2.4.1.129 | MetaCyc_GHZK_59_MONOMER or MetaCyc_GHZK_503_MONOMER or MetaCyc_GHZK_2851_MONOMER or MetaCyc_GHZK_3892_MONOMER or MetaCyc_GHZK_4000_MONOMER | -
MNXR10991_i | H(+) + N-carbamoylglycine <-> hydantoin + H2O | intracellular | 3.5.2.2 | MetaCyc_GHZK_4132_MONOMER or MetaCyc_GHZK_4246_MONOMER | -
MNXR22554_i | H(+) + urea + L-canaline <-> L-canavanine + H2O | intracellular | 3.5.3.1 | MetaCyc_GHZK_1066_MONOMER | -
MNXR23805_i | CoA + ATP + (3S)-3-isopropenyl-6-oxoheptanoate <-> (3S)-3-isopropenyl-6-oxoheptanoyl-CoA + ADP + phosphate | intracellular | - | - | -
MNXR23801_i | H(+) + (1R,4S)-1-hydroxylimonen-2-one + reduced DCPIP <-> (1R,2R,4S)-limonene-1,2-diol + 2,6-dichloroindophenol | intracellular | - | - | -
MNXR63871_i | ADP + single-stranded DNA + phosphate <-> a supercoiled duplex DNA + ATP | intracellular | - | MetaCyc_GHZK_5094_MONOMER or MetaCyc_GHZK_1229_MONOMER or MetaCyc_GHZK_1935_MONOMER or MetaCyc_GHZK_3610_MONOMER or MetaCyc_GHZK_4104_MONOMER | -
MNXR61895_i | H2O + crotonobetainyl-CoA <-> L-carnitinyl-CoA | intracellular | 4.2.1.- | - | -
MNXR49336_i | peptidylproline (ω = 180) <-> peptidylproline (ω = 0) | intracellular | 5.2.1.8 | MetaCyc_GHZK_1737_MONOMER or MetaCyc_GHZK_3576_MONOMER or MetaCyc_GHZK_3916_MONOMER | -
ATP:1,6-anhydro-N-acetylmuramate 6-phosphotransferase | H2O + 1,6-anhydro-N-acetyl-beta-muramate + ATP <-> H(+) + N-acetyl-beta-muramate 6-phosphate + ADP | intracellular | 2.7.1.170 | MetaCyc_GHZK_1532_MONOMER | -
MNXR48354_i | a tRNA pseudouridine38-40 <-> a tRNA uridine38-40 | intracellular | 5.4.99.12 | MetaCyc_GHZK_4090_MONOMER | -
MNXR20884_i | H(+) + 2-oxo-2H-pyran-4,6-dicarboxylate + Cl(-) <-> 6-chloro-2-hydroxy-4-carboxymuconate-6-semialdehyde | intracellular | - | - | -
MNXR24096_i | H(+) + 3-isopropenyl-6-oxoheptanoate <-> 7-hydroxy-4-isopropenyl-7-methyloxepan-2-one | intracellular | 1.14.13.105 | - | -
MNXR24139_i | an AP(apurinic or apyrimidinic) site created by glycosylic bond cleavage <-> a damaged DNA (purine or pyrimidine) | intracellular | 3.2.2.23 | MetaCyc_GHZK_4940_MONOMER | -
MNXR20792_i | (S)-4,5-dihydroxypentane-2,3-dione <-> (2S,4S)-2-methyl-2,4-dihydroxydihydrofuran-3-one | intracellular | - | - | -
MNXR20794_i | H2O + (2S,4S)-2-methyl-2,4-dihydroxydihydrofuran-3-one <-> (2S,4S)-2-methyl-2,3,3,4-tetrahydroxytetrahydrofuran | intracellular | - | - | -
MNXR56106_i | H(+) + picolinate + H2O <-> 2-aminomuconic 6-semialdehyde | intracellular | - | - | -
MNXR62124_i | (S)-4,5-dihydroxypentane-2,3-dione <-> (2R,4S)-2-methyl-2,4-dihydroxydihydrofuran-3-one | intracellular | - | - | -
MNXR62125_i | H2O + (2R,4S)-2-methyl-2,4-dihydroxydihydrofuran-3-one <-> (2R,4S)-2-methyltetrahydrofuran-2,3,3,4-tetrol | intracellular | - | - | -
MNXR63002_i | 2-Hydroxy-2,4-pentadienoate <-> (3Z)-2-oxopent-3-enoate | intracellular | - | - | -
MNXR37313_i | beta-D-glucose 1-phosphate(2-) <-> alpha-D-glucose 1-phosphate(2-) | intracellular | - | - | -
D-Glucose-1-phosphate phosphohydrolase | H2O + alpha-D-glucose 1-phosphate(2-) <-> D-glucopyranose + phosphate | intracellular | 3.1.3.10 | - | -
MNXR20312_i | a protein with oxidized disulfide bonds <-> a protein with reduced sulfide groups | intracellular | - | MetaCyc_GHZK_3643_MONOMER | -
MNXR22398_i | 2,3-diketogulonate <-> 2-carboxy-L-xylonolactone | intracellular | - | - | -
MNXR22399_i | H2O + 2-carboxy-L-xylonolactone <-> H(+) + 2-carboxy-L-threo-pentonate | intracellular | - | - | -
MNXR22400_i | cyclic- 3,4-O-oxalyl-L-threonate <-> cyclic-2,3-O-oxalyl-L-threonate | intracellular | - | - | -
MNXR26369_i | H(+) + UDP-N-acetylmuramoyl-L-alanyl-gamma-D-glutamyl-L-lysyl-D-alanyl-D-alanine(3-) + ADP + phosphate <-> ATP + D-alanyl-D-alanine + UDP-N-acetylmuramoyl-L-alanyl-D-gamma-glutamyl-L-lysine(3-) | intracellular | 6.3.2.10 | MetaCyc_GHZK_3998_MONOMER | -
MNXR63890_i | N-acetyl-beta-D-glucosamine + 1,6-anhydro-N-acetyl-beta-muramate <-> N-acetyl-β-D-glucosamine(anhydrous)-N-acetylmuramate + H2O | intracellular | 3.2.1.52 | MetaCyc_GHZK_3980_MONOMER | -
MNXR24228_i | GlcNAc-1,6-anhMurNAc-L-Ala-γ-D-Glu-DAP-D-Ala + H2O <-> N-acetyl-β-D-glucosamine(anhydrous)-N-acetylmuramate + L-alanyl-gamma-D-glutamyl-meso-diaminopimelate-D-alanine | intracellular | 3.5.1.28 | MetaCyc_GHZK_72_MONOMER or MetaCyc_GHZK_4513_MONOMER or MetaCyc_GHZK_3893_MONOMER | -
MNXR62415_i | H2O + an N-acetyl-D-galactosalaminyl-[glycoprotein] <-> Polysaccharide + N-acetyl-beta-D-galactosamine | intracellular | 3.2.1.52 | MetaCyc_GHZK_3980_MONOMER | -
MNXR62645_i | H2O + beta-D-GlcpNAc-(1->4)-beta-D-GlcpNAc-(1->4)-beta-D-GlcpNAc <-> N-acetyl-D-glucosamine + N,N'-diacetylchitobiose | intracellular | 3.2.1.52 | MetaCyc_GHZK_3980_MONOMER | -
MNXR20547_i | 5-methyl-5,6,7,8-tetrahydromethanopterin + an oxidized factor F420 <-> a reduced cofactor F420 + 5,10-methylenetetrahydromethanopterin(3-) | intracellular | 1.5.99.11 | MetaCyc_GHZK_737_MONOMER | -
MNXR9823_i | H2O + (4R)-limonene 1alpha,2alpha-epoxide <-> (1S,2S,4R)-limonene-1,2-diol | intracellular | 3.3.2.8 | MetaCyc_GHZK_5060_MONOMER or MetaCyc_GHZK_1039_MONOMER | -
MNXR6608_i | limonene 1,2-epoxide + H2O <-> limonene-1,2-diol | intracellular | 3.3.2.8 | MetaCyc_GHZK_5060_MONOMER or MetaCyc_GHZK_1039_MONOMER | -
RXN-14026 | CMP + H2O <-> cytidine + phosphate | intracellular | - | - | -
MNXR62102_i | ATP + cob(I)yrinate a,c-diamide <-> adenosylcob(III)yrinate a,c-diamide + triphosphate(4-) | intracellular | 2.5.1.17 | MetaCyc_GHZK_3143_MONOMER | -
benzoyl-CoA:benzyl alcohol O-benzoyltransferase | CoA + benzyl benzoate <-> benzoyl-CoA + benzyl alcohol | intracellular | 2.3.1.196 | - | -
MNXR9766_i | H2O + benzoyl-CoA <-> H(+) + CoA + benzoate | intracellular | 3.1.2.23 | - | -
MNXR21353_i | H2O + benzyl benzoate <-> H(+) + benzoate + benzyl alcohol | intracellular | - | - | -
MNXR20037_i | a cis-Δ3-decenoyl-[acp] <-> a trans-Δ2-decenoyl-[acp] | intracellular | 5.3.3.14 | - | -
MNXR56429_i | H(+) + serine zwitterion + phosphate <-> H(+) + O-phosphonatooxyserine(2-) + H2O | intracellular | 3.1.3.3 | MetaCyc_GHZK_619_MONOMER | -
MNXR20822_i | a (R)-3-hydroxycerotoyl-[acp] <-> a trans-hexacos-2-enoyl-[acp] + H2O | intracellular | 2.3.1.- | - | -
MNXR24190_i | a 3' half-tRNA molecule with a hydroxyl on its 5' end <-> a ligated tRNA | intracellular | 6.5.1.- | MetaCyc_GHZK_864_MONOMER | -
RXN-14006 | S-methyl-5-thio-D-ribulose 1-phosphate(2-) <-> 1-methylthio-xylulose 5-phosphate: C6H11O7PS | intracellular | - | - | -
MNXR24434_i | trehalose-trans-methoxy-mono-mycolate + phosphate <-> 6-O-trans-methoxy-mycolyl-trehalose-6-phosphate + H2O | intracellular | 3.1.3.12 | MetaCyc_GHZK_3653_MONOMER | -
MNXR24433_i | trehalose-cis-methoxy-mono-mycolate + phosphate <-> 6-O-cis-methoxy-mycolyl-trehalose-6-phosphate + H2O | intracellular | 3.1.3.12 | MetaCyc_GHZK_3653_MONOMER | -
MNXR24436_i | trehalose-trans-keto-mono-mycolate + phosphate <-> 6-O-trans-keto-mycolyl-trehalose-6-phosphate + H2O | intracellular | 3.1.3.12 | MetaCyc_GHZK_3653_MONOMER | -
MNXR24432_i | alpha,alpha'-trehalose 6-mycolate + phosphate <-> 6-O-mycolyl-trehalose-6-phosphate + H2O | intracellular | 3.1.3.12 | MetaCyc_GHZK_3653_MONOMER | -
MNXR24216_i | 3-methyladenine + a DNA containing a purinic site <-> a DNA with alkylated adenine + H2O | intracellular | 3.2.2.20 | MetaCyc_GHZK_4732_MONOMER | -
MNXR24435_i | trehalose-cis-keto-mono-mycolate + phosphate <-> 6-O-cis-keto-mycolyl-trehalose-6-phosphate + H2O | intracellular | 3.1.3.12 | MetaCyc_GHZK_3653_MONOMER | -
BIOMASS_REACTION | glycine + L-tyrosine zwitterion + L-aspartate(1-) + L-lysinium(1+) + L-threonine zwitterion + L-isoleucine zwitterion + L-leucine zwitterion + L-valine zwitterion + L-argininium(1+) + L-asparagine zwitterion + glutamate(1-) + L-glutamine zwitterion + L-proline + L-histidine zwitterion + L-alanine zwitterion + L-serine + L-cysteine zwitterion + L-methionine zwitterion + L-phenylalanine + L-tryptophan zwitterion + AMP + GMP(3-) + CMP + UMP(2-) + dAMP + dGMP(2-) + dCMP(2-) + dTMP + glycogen + ATP -> ADP + phosphate + biomass | biomass | - | - | -
MNXR19827_i | polypeptide <-> 2 polypeptide | intracellular | 3.4.11.-, 3.4.11.2, 3.4.21.- | MetaCyc_GHZK_2788_MONOMER | -
MNXR20651_i | ATP + long chain polyphosphate <-> long chain polyphosphate + ADP | intracellular | 2.7.4.1 | MetaCyc_GHZK_37_MONOMER | -